KBase model GCF_000010405.1: Glutathione metabolism
Organism: Candidatus Vesicomyidisocius calyptogenae
4 reactions and 6 genes.
The model file names no subsystems; reactions are grouped by the subsystem or pathway that their identifiers have in BiGG, VMH, KEGG or MetaCyc, so a group may be only a fragment of its pathway.

- H2O + Cys-Gly <=> Glycine + L-Cysteine in the cytosol. L-cysteinylglycine dipeptidase (EC 3.4.11.1, 3.4.11.2, 3.4.11.23), encoded by COSY_RS01820 or COSY_RS01020.
- ATP + Glycine + gamma-Glutamylcysteine => ADP + Phosphate + GSH + H+ in the cytosol. gamma-L-Glutamyl-L-cysteine:glycine ligase (ADP-forming) (EC 6.3.2.3), encoded by COSY_RS00270.
- NADP + 2 GSH <=> NADPH + H+ + Oxidized glutathione in the cytosol. glutathione:NADP+ oxidoreductase (EC 1.6.4.2, 1.8.1.7), encoded by COSY_RS01365.
- ATP + L-Glutamate + L-Cysteine => ADP + Phosphate + H+ + gamma-Glutamylcysteine in the cytosol. L-Glutamate:L-cysteine gamma-ligase (ADP-forming) (EC 6.3.2.2), encoded by COSY_RS03130 and COSY_RS04620.

Genes: COSY_RS00270, COSY_RS03130, COSY_RS04620, COSY_RS01820, COSY_RS01020, COSY_RS01365